ArabidopsisCoreModel (emilpaulitz/PCM): porphyrin and chlorophyll metabolism,MetaCyc:3,8-divinyl-chlorophyllide a biosynthesis I (aerobic, light-dependent),MetaCyc:heme b biosynthesis I (aerobic)
Organism: Arabidopsis thaliana
3 reactions and 6 genes.

- 4 H+ + Uroporphyrinogen_III → 4 CO2 + Coproporphyrinogen_III in the chloroplast. uroporphyrinogen III decarboxylase d0 (EC 4.1.1.37), encoded by HEME2 [At2g40490] or HEME1 [At3g14930]. KEGG R03197.
- 2 H+ + O2 + Coproporphyrinogen_III → 2 H2O + 2 CO2 + Protoporphyrinogen_IX in the chloroplast. coproporphyrinogen III oxidase d0 (EC 1.3.3.3), encoded by LIN2 [At1g03475] or hemf2 [At4g03205]. KEGG R03220.
- 3 O2 + Protoporphyrinogen_IX → 3 Hydrogen peroxide + Protoporphyrin in the chloroplast. protoporphyrinogen-IX:oxygen oxidoreductase (EC 1.3.3.4), encoded by PPOX [At4g01690] or HEMG2 [At5g14220]. KEGG R03222.